mycolate biosynthesis in an organism or community that the file does not name
Subsystem of output_orthofinder_from_HS (PaulineGHG/aucomana), a genome-scale metabolic model of an organism or community that the file does not name. It holds 15 reactions and 7 genes.

1. 3-oxo-meristoyl-[acyl-carrier protein] reductase (RXN-9536)
   a 3-oxotetradecanoyl-[acp] + NADPH + H+ => a (3R)-3-hydroxytetradecanoyl-[acp] + NADP+  (cytosol)
   Genes: ECIAI1_1128

2. trans-octadec-2-enoyl-[acyl-carrier-protein] reductase (RXN-9635)
   a (2E)-octadec-2-enoyl-[acp] + NADH + H+ => a stearoyl-[acp] + NAD+  (cytosol)
   Genes: ECIAI1_1313

3. trans tetradec-2-enoyl-[acp] reductase (RXN-9662)
   a (2E)-tetradec-2-enoyl-[acp] + NADH + H+ => a myristoyl-[acp] + NAD+  (cytosol)
   Genes: ECIAI1_1313

4. 3-oxo-palmitoyl-[acyl-carrier protein] synthase (RXN-9539)
   a myristoyl-[acp] + a malonyl-[acp] + H+ => a 3-oxohexadecanoyl-[acp] + CO2 + a soluble [acyl-carrier protein]  (cytosol)
   Genes: (ECIAI1_1130) or (ECIAI1_2400) or (ECIAI1_1126)

5. 3-oxo-palmitoyl-[acyl-carrier protein] reductase (RXN-9540)
   NADPH + a 3-oxohexadecanoyl-[acp] + H+ => a (3R)-3-hydroxyhexadecanoyl-[acp] + NADP+  (cytosol)
   Genes: ECIAI1_1128

6. trans hexadecenoyl-[acp] reductase (RXN-9663)
   a (2E)-hexadec-2-enoyl-[acp] + NADH + H+ => a palmitoyl-[acp] + NAD+  (cytosol)
   Genes: ECIAI1_1313

7. 3-oxo-stearoyl-[acyl-carrier protein] synthase (RXN-9632)
   a palmitoyl-[acp] + a malonyl-[acp] + H+ => a 3-oxooctadecanoyl-[acp] + CO2 + a soluble [acyl-carrier protein]  (cytosol)
   Genes: (ECIAI1_1130) or (ECIAI1_2400) or (ECIAI1_1126)

8. 3-oxo-stearoyl-[acyl-carrier protein] reductase (RXN-9633)
   a 3-oxooctadecanoyl-[acp] + NADPH + H+ => a (3R)-3-hydroxyoctadecanoyl-[acp] + NADP+  (cytosol)
   Genes: ECIAI1_1128

9. trehalose-phosphatase (RXN1G-1435)
   6-O-α-mycolyl-trehalose 6-phosphate + H2O => α, α'-trehalose 6-α-mycolate + phosphate  (cytosol)
   Genes: ECIAI1_1982

10. trehalose-phosphatase (RXN1G-1436)
   6-O-cis-methoxy-mycolyl-trehalose 6-phosphate + H2O => trehalose-cis-methoxy-mono-mycolate + phosphate  (cytosol)
   Genes: ECIAI1_1982

11. trehalose-phosphatase (RXN1G-1437)
   6-O-trans-methoxy-mycolyl-trehalose 6-phosphate + H2O => trehalose-trans-methoxy-mono-mycolate + phosphate  (cytosol)
   Genes: ECIAI1_1982

12. trehalose-phosphatase (RXN1G-1438)
   6-O-cis-keto-mycolyl-trehalose 6-phosphate + H2O => trehalose-cis-keto-mono-mycolate + phosphate  (cytosol)
   Genes: ECIAI1_1982

13. trehalose-phosphatase (RXN1G-1439)
   6-O-trans-keto-mycolyl-trehalose 6-phosphate + H2O => trehalose-trans-keto-mono-mycolate + phosphate  (cytosol)
   Genes: ECIAI1_1982

14. cis-cyclopropane-Δ19-37-hydroxy-38-methyl-C57:1-[acp] synthase (RXN1G-2544)
   S-adenosyl-L-methionine + a cis-delta19-37-methoxy-38-methyl-C57:1-[acp] => a cis-methoxy-C59-meroacyl-[acp] + S-adenosyl-L-homocysteine + H+  (cytosol)
   Genes: ECIAI1_1713

15. cis-Δ21-39-hydroxy-40-methyl-C59:1-[acp] reductase (RXN1G-3641)
   S-adenosyl-L-methionine + a cis-delta21-39-oxo-40-methyl-C59:1-[acp] => a cis-keto-C60-meroacyl-[acp] + S-adenosyl-L-homocysteine + H+  (cytosol)
   Genes: ECIAI1_1713

Genes: ECIAI1_1128, ECIAI1_1130, ECIAI1_2400, ECIAI1_1126, ECIAI1_1313, ECIAI1_1982, ECIAI1_1713